A KEGG organism pathway
Organism: Escherichia coli O104:H4 2009EL-2050 (EAEC) (Prokaryotes > Bacteria > Enterobacteria > Escherichia) (part 7 of 10)
Genes are placed on KEGG's reference pathway by orthology. The organism may not use every step.

[Further reactions]
* 3-Oxopropanoate <=> beta-Alanine. beta-Alanine + 2-Oxoglutarate <=> 3-Oxopropanoate + L-Glutamate (R00908, EC 2.6.1.19). Catalysed by 4-aminobutyrate aminotransferase: O3M_13795; 4-aminobutyrate aminotransferase / (S)-3-amino-2-methylpropionate transaminase / 5-aminovalerate transaminase: O3M_06285.
* Propanoyl-CoA <=> Propanoyl phosphate. Propanoyl-CoA + Orthophosphate <=> Propanoyl phosphate + CoA (R00921, EC 2.3.1.8). Catalysed by phosphate acetyltransferase: O3M_07960.
* Propanoyl-CoA <=> (S)-Methylmalonyl-CoA. (S)-Methylmalonyl-CoA <=> Propanoyl-CoA + CO2 (R00923, EC 4.1.1.-). Catalysed by methylmalonyl-CoA decarboxylase: O3M_04920.
* Propanoyl-CoA <=> 2-Methylacetoacetyl-CoA. Propanoyl-CoA + Acetyl-CoA <=> CoA + 2-Methylacetoacetyl-CoA (R00927, EC 2.3.1.16). Catalysed by acetyl-CoA acyltransferase: fadI, fadA.
* Propanoyl-CoA <=> Succinyl-CoA. Propanoyl-CoA + Succinate <=> Succinyl-CoA + Propanoate (R11773, EC 2.8.3.27). Catalysed by propionyl-CoA:succinyl-CoA transferase: O3M_04915.
* 2,5-Dichloro-4-oxohex-2-enedioate <=> 2,5-Dichloro-carboxymethylenebut-2-en-4-olide. 2,5-Dichloro-carboxymethylenebut-2-en-4-olide + H2O <=> 2,5-Dichloro-4-oxohex-2-enedioate (R06835, EC 3.1.1.45). Catalysed by carboxymethylenebutenolidase: O3M_24625.
* Fumarate <=> L-Aspartate. L-Aspartate <=> Fumarate + Ammonia (R00490, EC 4.3.1.1). Catalysed by aspartate ammonia-lyase: aspA (O3M_22850).
* L-Glutamate <=> L-Glutamine. L-Glutamine + H2O <=> L-Glutamate + Ammonia (R00256, EC 3.5.1.2, 6.3.5.5). Catalysed by glutaminase: O3M_12820, O3M_19040; carbamoyl-phosphate synthase large subunit: carB; carbamoyl-phosphate synthase small subunit: O3M_21285.
* 2-Oxoglutaramate <=> 2-Oxoglutarate. 2-Oxoglutaramate + H2O <=> 2-Oxoglutarate + Ammonia (R00269, EC 3.5.1.3). Catalysed by omega-amidase: O3M_20265.
* L-Glutamate <=> D-Glutamate (R00260, EC 5.1.1.3). Catalysed by glutamate racemase: O3M_23905.
* 2-Oxoglutarate <=> L-Glutamate. 2 L-Glutamate + NADP+ <=> L-Glutamine + 2-Oxoglutarate + NADPH + H+ (R00114, EC 1.4.1.13). Catalysed by glutamate synthase (NADPH) large chain: gltB; glutamate synthase (NADPH) small chain: gltD.
* L-Glutamate <=> (S)-1-Pyrroline-5-carboxylate. (S)-1-Pyrroline-5-carboxylate + NAD+ + 2 H2O <=> L-Glutamate + NADH + H+ (R00707, EC 1.2.1.88). Catalysed by RHH-type transcriptional regulator, proline utilization regulon repressor / proline dehydrogenase / delta 1-pyrroline-5-carboxylate dehydrogenase: putA.
* Glyoxylate <=> 2-Hydroxy-3-oxopropanoate. 2 Glyoxylate <=> 2-Hydroxy-3-oxopropanoate + CO2 (R00013, EC 4.1.1.47). Catalysed by tartronate-semialdehyde synthase: O3M_18935.
* 2-Hydroxy-3-oxopropanoate <=> 2-Dehydro-3-deoxy-D-glucarate. 2-Hydroxy-3-oxopropanoate + Pyruvate <=> 2-Dehydro-3-deoxy-D-glucarate (R03277, EC 4.1.2.20). Catalysed by 2-dehydro-3-deoxyglucarate aldolase: O3M_03355.
* Glyoxylate <=> Glycolate. Glycolate + NADP+ <=> Glyoxylate + NADPH + H+ (R00465, EC 1.1.1.79). Catalysed by glyoxylate/hydroxypyruvate/2-ketogluconate reductase: O3M_01125; glyoxylate/hydroxypyruvate reductase: ghrA.
* (4R)-4-Hydroxy-2-oxoglutarate <=> L-erythro-4-Hydroxyglutamate. L-erythro-4-Hydroxyglutamate + 2-Oxoglutarate <=> (4R)-4-Hydroxy-2-oxoglutarate + L-Glutamate (R05052, EC 2.6.1.1). Catalysed by aspartate aminotransferase: O3M_16680.
* L-erythro-4-Hydroxyglutamate <=> L-1-Pyrroline-3-hydroxy-5-carboxylate. L-1-Pyrroline-3-hydroxy-5-carboxylate + NAD+ + 2 H2O <=> L-erythro-4-Hydroxyglutamate + NADH + H+ (R04444, EC 1.2.1.88). Catalysed by RHH-type transcriptional regulator, proline utilization regulon repressor / proline dehydrogenase / delta 1-pyrroline-5-carboxylate dehydrogenase: putA.
* L-erythro-4-Hydroxyglutamate <=> L-1-Pyrroline-3-hydroxy-5-carboxylate. L-1-Pyrroline-3-hydroxy-5-carboxylate + NADP+ + 2 H2O <=> L-erythro-4-Hydroxyglutamate + NADPH + H+ (R04445, EC 1.2.1.88). Catalysed by RHH-type transcriptional regulator, proline utilization regulon repressor / proline dehydrogenase / delta 1-pyrroline-5-carboxylate dehydrogenase: putA.
* L-erythro-4-Hydroxyglutamate <=> L-4-Hydroxyglutamate semialdehyde. L-erythro-4-Hydroxyglutamate + NADH + H+ <=> L-4-Hydroxyglutamate semialdehyde + NAD+ + H2O (R05051, EC 1.2.1.88). Catalysed by RHH-type transcriptional regulator, proline utilization regulon repressor / proline dehydrogenase / delta 1-pyrroline-5-carboxylate dehydrogenase: putA.
* Glyoxylate <=> Glycolate. Glycolate + Acceptor <=> Glyoxylate + Reduced acceptor (R00476, EC 1.1.99.14). Catalysed by glycolate dehydrogenase FAD-linked subunit: O3M_04095; glycolate dehydrogenase FAD-binding subunit: glcE; glycolate dehydrogenase iron-sulfur subunit: glcF.
* Glycolaldehyde <=> Glycolate. Glycolaldehyde + NAD+ + H2O <=> Glycolate + NADH + H+ (R01333, EC 1.2.1.21). Catalysed by lactaldehyde dehydrogenase / glycolaldehyde dehydrogenase: O3M_13385.
* Pyridoxine <=> Pyridoxine phosphate. ATP + Pyridoxine <=> ADP + Pyridoxine phosphate (R01909, EC 2.7.1.35). Catalysed by pyridoxine kinase: pdxK (O3M_07360), O3M_12015.
* Pyridoxine <=> Pyridoxine phosphate. Pyridoxine + Orthophosphate <=> Pyridoxine phosphate + H2O (R01911, EC 3.1.3.74). Catalysed by sugar-phosphatase / pyridoxal phosphatase: O3M_24645.
* Hydroxypyruvate <=> 2-Hydroxy-3-oxopropanoate (R01394, EC 5.3.1.22). Catalysed by hydroxypyruvate isomerase: O3M_18930.
* Glycine <=> L-2-Amino-3-oxobutanoic acid. Acetyl-CoA + Glycine <=> CoA + L-2-Amino-3-oxobutanoic acid (R00371, EC 2.3.1.29). Catalysed by glycine C-acetyltransferase: O3M_00770.
* Glycine <=> L-Threonine. L-Threonine <=> Glycine + Acetaldehyde (R00751, EC 4.1.2.48). Catalysed by threonine aldolase: O3M_16970.
* L-Threonine <=> L-2-Amino-3-oxobutanoic acid. L-Threonine + NAD+ <=> L-2-Amino-3-oxobutanoic acid + NADH + H+ (R01465, EC 1.1.1.103). Catalysed by threonine 3-dehydrogenase: tdh (O3M_00775).
* Ammonia <=> Hydroxylamine. Ammonia + NAD+ + H2O <=> Hydroxylamine + NADH + H+ (R00143, EC 1.7.99.1). Catalysed by hydroxylamine reductase: O3M_16955.
* Ammonia <=> Carbamoyl phosphate. ATP + Ammonia + HCO3- <=> ADP + Carbamoyl phosphate + H2O (R00150, EC 2.7.2.2). Catalysed by carbamate kinase: O3M_05140, O3M_18870, O3M_19865.
* Carbamoyl phosphate + Oxamate <=> Oxalureate. Carbamoyl phosphate + Oxamate <=> Orthophosphate + Oxalureate (R02937, EC 2.1.3.5). Catalysed by oxamate carbamoyltransferase subunit AllF: O3M_18885; oxamate carbamoyltransferase subunit AllG: O3M_18880; oxamate carbamoyltransferase subunit AllH: O3M_18875.
* L-Aspartate <=> D-Aspartate (R00491, EC 5.1.1.13). Catalysed by aspartate racemase: O3M_15610.
* Pyruvate <=> (S)-Lactate. (S)-Lactate + 2 Ferricytochrome c <=> Pyruvate + 2 Ferrocytochrome c + 2 H+ (R00196, EC 1.1.2.3). Catalysed by L-lactate dehydrogenase (cytochrome): lldD (O3M_00830).
* Acetate <=> Acetyl adenylate. ATP + Acetate <=> Diphosphate + Acetyl adenylate (R00316, EC 6.2.1.1). Catalysed by acetyl-CoA synthetase: O3M_23425.
* Acetyl adenylate <=> Acetyl-CoA. Acetyl adenylate + CoA <=> AMP + Acetyl-CoA (R00236, EC 6.2.1.1). Catalysed by acetyl-CoA synthetase: O3M_23425.
* Acetaldehyde <=> Acetate. Acetaldehyde + NADP+ + H2O <=> Acetate + NADPH + H+ (R00711, EC 1.2.1.-). Catalysed by aldehyde dehydrogenase: O3M_00935.
* Methylphosphonate <=> alpha-D-Ribose 1-methylphosphonate 5-triphosphate. ATP + Methylphosphonate <=> alpha-D-Ribose 1-methylphosphonate 5-triphosphate + Adenine (R10185, EC 2.7.8.37). Catalysed by alpha-D-ribose 1-methylphosphonate 5-triphosphate synthase subunit PhnL: O3M_23310; alpha-D-ribose 1-methylphosphonate 5-triphosphate synthase subunit PhnI: O3M_23295; alpha-D-ribose 1-methylphosphonate 5-triphosphate synthase subunit PhnH: phnH (O3M_23290); alpha-D-ribose 1-methylphosphonate 5-triphosphate synthase subunit PhnG: O3M_23285.
* alpha-D-Ribose 1-methylphosphonate 5-triphosphate <=> alpha-D-Ribose 1-methylphosphonate 5-phosphate. alpha-D-Ribose 1-methylphosphonate 5-triphosphate + H2O <=> alpha-D-Ribose 1-methylphosphonate 5-phosphate + Diphosphate (R10186, EC 3.6.1.63). Catalysed by alpha-D-ribose 1-methylphosphonate 5-triphosphate diphosphatase: O3M_23315.
* alpha-D-Ribose 1-methylphosphonate 5-phosphate <=> alpha-D-Ribose 1,2-cyclic phosphate 5-phosphate. alpha-D-Ribose 1-methylphosphonate 5-phosphate + S-Adenosyl-L-methionine + Reduced acceptor <=> alpha-D-Ribose 1,2-cyclic phosphate 5-phosphate + Methane + L-Methionine + 5'-Deoxyadenosine + Acceptor (R10204, EC 4.7.1.1). Catalysed by alpha-D-ribose 1-methylphosphonate 5-phosphate C-P lyase: O3M_23300.
* alpha-D-Ribose 1,2-cyclic phosphate 5-phosphate <=> D-Ribose 1,5-bisphosphate. alpha-D-Ribose 1,2-cyclic phosphate 5-phosphate + H2O <=> D-Ribose 1,5-bisphosphate (R10205, EC 3.1.4.55). Catalysed by phosphoribosyl 1,2-cyclic phosphate phosphodiesterase: phnP (O3M_23330).
* D-Ribose 1,5-bisphosphate <=> 5-Phospho-alpha-D-ribose 1-diphosphate. D-Ribose 1,5-bisphosphate + ATP <=> 5-Phospho-alpha-D-ribose 1-diphosphate + ADP (R06836, EC 2.7.4.23). Catalysed by ribose 1,5-bisphosphokinase: O3M_23320.
* (R)-Lactate <=> Methylglyoxal. (R)-Lactate <=> Methylglyoxal + H2O (R09796, EC 4.2.1.130). Catalysed by D-lactate dehydratase / protein deglycase: O3M_09740.
* Methylglyoxal <=> Pyruvate. Methylglyoxal + NAD+ + H2O <=> Pyruvate + NADH + H+ (R00203, EC 1.2.1.22). Catalysed by lactaldehyde dehydrogenase / glycolaldehyde dehydrogenase: O3M_13385.
* Acetyl phosphate <=> Acetate. Acetyl phosphate + H2O <=> Acetate + Orthophosphate (R00317, EC 3.6.1.7). Catalysed by acylphosphatase: O3M_16475.
* Pyruvate <=> Acetyl-CoA. Acetyl-CoA + Formate <=> CoA + Pyruvate (R00212, EC 2.3.1.54). Catalysed by formate C-acetyltransferase: O3M_03410, O3M_16810.
* Pyruvate <=> (R)-Lactate. (R)-Lactate + NAD+ <=> Pyruvate + NADH + H+ (R00704, EC 1.1.1.28). Catalysed by D-lactate dehydrogenase (quinone): O3M_08730; D-lactate dehydrogenase: O3M_13545.
* Pyruvate <=> L-Cysteine. L-Cysteine + H2O <=> Hydrogen sulfide + Pyruvate + Ammonia (R00782, EC 4.4.1.13). Catalysed by cysteine-S-conjugate beta-lyase: O3M_03925; cysteine-S-conjugate beta-lyase: O3M_12090.
* L-Cystine <=> Thiocysteine. L-Cystine + H2O <=> Pyruvate + Ammonia + Thiocysteine (R02408, EC 4.4.1.13). Catalysed by cysteine-S-conjugate beta-lyase: O3M_03925; cysteine-S-conjugate beta-lyase: O3M_12090.
* L-Cysteate <=> 3-Sulfopyruvate. L-Cysteate + 2-Oxoglutarate <=> 3-Sulfopyruvate + L-Glutamate (R02433, EC 2.6.1.1). Catalysed by aspartate aminotransferase: O3M_16680.
* D-Alanine <=> D-Alanyl-D-alanine. ATP + 2 D-Alanine <=> ADP + Orthophosphate + D-Alanyl-D-alanine (R01150, EC 6.3.2.4). Catalysed by D-alanine-D-alanine ligase: ddl (O3M_19590), ddl (O3M_20995).
* Pyruvate <=> Mercaptopyruvate. Mercaptopyruvate + Thioredoxin <=> Hydrogen sulfide + Pyruvate + Thioredoxin disulfide (R03105, EC 2.8.1.2). Catalysed by thiosulfate/3-mercaptopyruvate sulfurtransferase: sseA (O3M_06855).
* L-Cysteine <=> D-Cysteine (R00903, EC 5.1.1.10). Catalysed by amino-acid racemase: O3M_05355.
* D-Cysteine <=> Pyruvate. D-Cysteine + H2O <=> Hydrogen sulfide + Ammonia + Pyruvate (R01874, EC 4.4.1.15). Catalysed by D-cysteine desulfhydrase: O3M_09995.
* Pyruvate <=> Acetate. Pyruvate + Ubiquinone + H2O <=> Acetate + Ubiquinol + CO2 (R03145, EC 1.2.5.1). Catalysed by pyruvate dehydrogenase (quinone): O3M_16965.
* 3-Sulfinylpyruvate <=> 3-Sulfino-L-alanine. 3-Sulfino-L-alanine + 2-Oxoglutarate <=> 3-Sulfinylpyruvate + L-Glutamate (R02619, EC 2.6.1.1). Catalysed by aspartate aminotransferase: O3M_16680.
* L-Cysteine + [Enzyme]-cysteine <=> [Enzyme]-S-sulfanylcysteine. [Enzyme]-cysteine + L-Cysteine <=> [Enzyme]-S-sulfanylcysteine + L-Alanine (R07460, EC 2.8.1.7). Catalysed by cysteine desulfurase: O3M_06810.
* 3-Sulfino-L-alanine <=> Hypotaurine. 3-Sulfino-L-alanine <=> Hypotaurine + CO2 (R02466, EC 4.1.1.15). Catalysed by glutamate decarboxylase: O3M_01340, O3M_12995.
* Taurine <=> L-Cysteate. L-Cysteate <=> Taurine + CO2 (R01682, EC 4.1.1.15). Catalysed by glutamate decarboxylase: O3M_01340, O3M_12995.
* Pyruvate <=> (R)-Lactate. (R)-Lactate + Quinone <=> Pyruvate + Hydroquinone (R11591, EC 1.1.5.12). Catalysed by D-lactate dehydrogenase (quinone): O3M_08730.
* Mercaptopyruvate <=> L-Cysteine. L-Cysteine + 2-Oxoglutarate <=> Mercaptopyruvate + Glutamate (R00896, EC 2.6.1.1). Catalysed by aspartate aminotransferase: O3M_16680.
* Methylglyoxal <=> Hydroxyacetone. Methylglyoxal + NADPH + H+ <=> Hydroxyacetone + NADP+ (R02528, EC 1.1.1.-). Catalysed by NADP-dependent alcohol dehydrogenase: O3M_03905.
* Methylglyoxal <=> Hydroxyacetone. Methylglyoxal + NADH + H+ <=> Hydroxyacetone + NAD+ (R10718, EC 1.1.1.-). Catalysed by methylglyoxal reductase: O3M_11075.
* Phosphoenolpyruvate <=> Pyruvate. Nucleoside triphosphate + Pyruvate <=> NDP + Phosphoenolpyruvate (R02320, EC 2.7.1.40). Catalysed by pyruvate kinase: O3M_10635, O3M_11820.
* Oxaloacetate <=> L-Aspartate. L-Aspartate + H2O + Oxygen <=> Oxaloacetate + Ammonia + Hydrogen peroxide (R00357, EC 1.4.3.16). Catalysed by L-aspartate oxidase: O3M_06580.
* 2-Oxoglutarate <=> Succinyl-CoA. 2-Oxoglutarate + CoA + NAD+ <=> Succinyl-CoA + CO2 + NADH + H+ (R08549, EC 1.2.1.105). Catalysed by 2-oxoglutarate dehydrogenase E1 component: sucA; dihydrolipoyl dehydrogenase: O3M_20885; 2-oxoglutarate dehydrogenase E2 component (dihydrolipoamide succinyltransferase): O3M_17990.
* D-Glutamate <=> D-Glutamine. D-Glutamine + H2O <=> D-Glutamate + Ammonia (R01579, EC 3.5.1.2). Catalysed by glutaminase: O3M_12820, O3M_19040.
* L-Glutamine <=> D-Glutamine (R00579, EC 5.1.1.10). Catalysed by amino-acid racemase: O3M_05355.
* 4-Hydroxybutanoic acid <=> Succinate semialdehyde. 4-Hydroxybutanoic acid + NAD+ <=> Succinate semialdehyde + NADH + H+ (R01644, EC 1.1.1.61). Catalysed by 4-hydroxybutyrate dehydrogenase / sulfolactaldehyde 3-reductase: O3M_24415.
* 2-Hydroxy-2,4-pentadienoate <=> 2-Hydroxy-6-oxonona-2,4-diene-1,9-dioate. 2-Hydroxy-2,4-pentadienoate + Succinate <=> 2-Hydroxy-6-oxonona-2,4-diene-1,9-dioate + H2O (R02603, EC 3.7.1.14). Catalysed by 2-hydroxy-6-oxonona-2,4-dienedioate hydrolase: O3M_19715.
* 2-Methylprop-2-enoyl-CoA <=> (S)-3-Hydroxyisobutyryl-CoA. 2-Methylprop-2-enoyl-CoA + H2O <=> (S)-3-Hydroxyisobutyryl-CoA (R04224, EC 4.2.1.17). Catalysed by enoyl-CoA hydratase: O3M_13480; 3-hydroxyacyl-CoA dehydrogenase / enoyl-CoA hydratase / 3-hydroxybutyryl-CoA epimerase: fadJ; 3-hydroxyacyl-CoA dehydrogenase / enoyl-CoA hydratase / 3-hydroxybutyryl-CoA epimerase / enoyl-CoA isomerase: fadB.
* (S)-Methylmalonate semialdehyde <=> L-3-Aminoisobutanoate. L-3-Aminoisobutanoate + 2-Oxoglutarate <=> (S)-Methylmalonate semialdehyde + L-Glutamate (R04188, EC 2.6.1.22). Catalysed by 4-aminobutyrate aminotransferase / (S)-3-amino-2-methylpropionate transaminase / 5-aminovalerate transaminase: O3M_06285.
* (9Z,12Z,15Z)-Octadecatrienoic acid <=> Phosphatidylcholine. Phosphatidylcholine + H2O <=> 1-Acyl-sn-glycero-3-phosphocholine + (9Z,12Z,15Z)-Octadecatrienoic acid (R07859, EC 3.1.1.4). Catalysed by phospholipase A1/A2: O3M_24670.
* (9Z,12Z,15Z)-Octadecatrienoic acid <=> Phosphatidylcholine. Phosphatidylcholine + H2O <=> 2-Acyl-sn-glycero-3-phosphocholine + (9Z,12Z,15Z)-Octadecatrienoic acid (R07860, EC 3.1.1.32). Catalysed by phospholipase A1/A2: O3M_24670.
* D-Phenylalanine <=> Phenylpyruvate. D-Phenylalanine + H2O + Quinone <=> Phenylpyruvate + Ammonia + Hydroquinone (R01374, EC 1.4.5.1). Catalysed by D-amino-acid dehydrogenase: O3M_14690.
* Phenylacetic acid <=> Phenylacetaldehyde. Phenylacetaldehyde + NAD+ + H2O <=> Phenylacetic acid + NADH + H+ (R02536, EC 1.2.1.39). Catalysed by phenylacetaldehyde dehydrogenase: O3M_13520.
* L-Phenylalanine <=> N-Acetyl-L-phenylalanine. Acetyl-CoA + L-Phenylalanine <=> CoA + N-Acetyl-L-phenylalanine (R00693, EC 2.3.1.53). Catalysed by L-phenylalanine/L-methionine N-acetyltransferase: O3M_01895.
* L-Phenylalanine <=> 2-Phenylacetamide. L-Phenylalanine + Oxygen <=> 2-Phenylacetamide + CO2 (R00698, EC 1.11.1.21). Catalysed by catalase-peroxidase: O3M_24040.
* 4-Hydroxyphenylacetaldehyde <=> 4-Hydroxyphenylacetate. 4-Hydroxyphenylacetaldehyde + NAD+ + H2O <=> 4-Hydroxyphenylacetate + NADH + H+ (R02695, EC 1.2.1.39). Catalysed by phenylacetaldehyde dehydrogenase: O3M_13520.
* Mandelonitrile <=> Prunasin. Prunasin + H2O <=> Mandelonitrile + D-Glucose (R02558, EC 3.2.1.21). Catalysed by beta-glucosidase: O3M_08735.
* Prunasin <=> Amygdalin. Prunasin + D-Glucose <=> Amygdalin + H2O (R02985, EC 3.2.1.21). Catalysed by beta-glucosidase: O3M_08735.
* Quercetin <=> Isoquercitrin. Isoquercitrin + H2O <=> Quercetin + beta-D-Glucose (R13065, EC 3.2.1.21). Catalysed by beta-glucosidase: O3M_08735.
* 4-Coumaryl alcohol <=> p-Hydroxyphenyl lignin (R04007, EC 1.11.1.21). Catalysed by catalase-peroxidase: O3M_24040.
* Coniferyl alcohol <=> Guaiacyl lignin (R02596, EC 1.11.1.21). Catalysed by catalase-peroxidase: O3M_24040.
* Sinapyl alcohol <=> Syringyl lignin (R03919, EC 1.11.1.21). Catalysed by catalase-peroxidase: O3M_24040.
* Itaconate <=> Itaconyl-CoA. ATP + Itaconate + CoA <=> ADP + Orthophosphate + Itaconyl-CoA (R02404, EC 6.2.1.5). Catalysed by succinyl-CoA synthetase alpha subunit: O3M_17980; succinyl-CoA synthetase beta subunit: sucC.
* Glycerone phosphate <=> Methylglyoxal. Glycerone phosphate <=> Methylglyoxal + Orthophosphate (R01016, EC 4.2.3.3). Catalysed by methylglyoxal synthase: mgsA (O3M_16500).
* D-Ribulose 5-phosphate <=> D-Ribulose. ATP + D-Ribulose <=> ADP + D-Ribulose 5-phosphate (R01526, EC 2.7.1.16). Catalysed by L-ribulokinase: O3M_21140.
* GTP <=> GMP. GTP + H2O <=> GMP + Diphosphate (R00426, EC 3.6.1.9). Catalysed by nucleoside triphosphate diphosphatase: mazG.
* GTP <=> Guanosine 3'-diphosphate 5'-triphosphate. ATP + GTP <=> AMP + Guanosine 3'-diphosphate 5'-triphosphate (R00429, EC 2.7.6.5). Catalysed by GTP pyrophosphokinase: relA (O3M_05635); GTP diphosphokinase / guanosine-3',5'-bis(diphosphate) 3'-diphosphatase: O3M_00620.
* Guanosine 3'-diphosphate 5'-triphosphate <=> Guanosine 3',5'-bis(diphosphate). Guanosine 3'-diphosphate 5'-triphosphate + H2O <=> Guanosine 3',5'-bis(diphosphate) + Orthophosphate (R03409, EC 3.6.1.11, 3.6.1.40). Catalysed by exopolyphosphatase / guanosine-5'-triphosphate,3'-diphosphate pyrophosphatase: O3M_06955, O3M_24895.
* Guanosine 3',5'-bis(diphosphate) <=> GDP. Guanosine 3',5'-bis(diphosphate) + H2O <=> GDP + Diphosphate (R00336, EC 3.1.7.2). Catalysed by GTP diphosphokinase / guanosine-3',5'-bis(diphosphate) 3'-diphosphatase: O3M_00620.
* GDP <=> GTP. GTP + Pyruvate <=> GDP + Phosphoenolpyruvate (R00430, EC 2.7.1.40). Catalysed by pyruvate kinase: O3M_10635, O3M_11820.
* GTP <=> 3',5'-Cyclic GMP. GTP <=> 3',5'-Cyclic GMP + Diphosphate (R00434, EC 4.6.1.1). Catalysed by adenylate cyclase, class 1: cyaA (O3M_24770).
* GMP <=> Guanosine. ATP + Guanosine <=> ADP + GMP (R01228, EC 2.7.1.73). Catalysed by inosine kinase: O3M_19080.
* Guanine <=> GMP. GMP + Diphosphate <=> Guanine + 5-Phospho-alpha-D-ribose 1-diphosphate (R01229, EC 2.4.2.22, 2.4.2.8). Catalysed by hypoxanthine phosphoribosyltransferase: O3M_20840; xanthine phosphoribosyltransferase: O3M_20175.
* Xanthine <=> Xanthosine 5'-phosphate. Xanthosine 5'-phosphate + Diphosphate <=> Xanthine + 5-Phospho-alpha-D-ribose 1-diphosphate (R02142, EC 2.4.2.22, 2.4.2.8). Catalysed by hypoxanthine phosphoribosyltransferase: O3M_20840; xanthine phosphoribosyltransferase: O3M_20175.
* Xanthosine 5'-phosphate <=> Xanthosine. Xanthosine 5'-phosphate + H2O <=> Xanthosine + Orthophosphate (R02719, EC 3.1.3.5). Catalysed by 5'-nucleotidase: O3M_18245; 5'/3'-nucleotidase: surE; 5'-nucleotidase / UDP-sugar diphosphatase: ushA.
* Xanthosine <=> Xanthine. Xanthosine + Orthophosphate <=> Xanthine + alpha-D-Ribose 1-phosphate (R02297, EC 2.4.2.1). Catalysed by purine-nucleoside phosphorylase: O3M_07420; purine-nucleoside phosphorylase: deoD; purine/pyrimidine-nucleoside phosphorylase: O3M_19540.
* dGTP <=> dGMP. dGTP + H2O <=> dGMP + Diphosphate (R01855, EC 3.6.1.-). Catalysed by XTP/dITP diphosphohydrolase: O3M_04725.
* dGTP <=> Deoxyguanosine. dGTP + H2O <=> Deoxyguanosine + Triphosphate (R01856, EC 3.1.5.1). Catalysed by dGTPase: dgt (O3M_20660).
* Deoxyguanosine <=> dGMP. dGMP + H2O <=> Deoxyguanosine + Orthophosphate (R01968, EC 3.1.3.5, 3.1.3.89). Catalysed by 5'-nucleotidase: O3M_18245; 5'/3'-nucleotidase: surE; 5'-nucleotidase: O3M_10285; 5'-deoxynucleotidase: O3M_07995; 5'-nucleotidase / UDP-sugar diphosphatase: ushA.
* Deoxyguanosine <=> Guanine. Deoxyguanosine + Orthophosphate <=> Guanine + 2-Deoxy-D-ribose 1-phosphate (R01969, EC 2.4.2.1). Catalysed by purine-nucleoside phosphorylase: O3M_07420; purine-nucleoside phosphorylase: deoD.
* GTP <=> dGTP. GTP + Formate <=> dGTP + CO2 + H2O (R11633, EC 1.1.98.6). Catalysed by ribonucleoside-triphosphate reductase (formate): O3M_22355.
* Dihydrofolate <=> Folate. Dihydrofolate + NAD+ <=> Folate + NADH + H+ (R02235, EC 1.5.1.3). Catalysed by dihydrofolate reductase: folA, O3M_25824; dihydrofolate reductase (trimethoprim resistance protein): O3M_00535.
* Folate <=> Tetrahydrofolate. Tetrahydrofolate + 2 NAD+ <=> Folate + 2 NADH + 2 H+ (R00937, EC 1.5.1.3). Catalysed by dihydrofolate reductase: folA, O3M_25824; dihydrofolate reductase (trimethoprim resistance protein): O3M_00535.
* Tetrahydrofolate <=> 10-Formyltetrahydrofolate. 10-Formyltetrahydrofolate + H2O <=> Formate + Tetrahydrofolate (R00944, EC 3.5.1.10). Catalysed by formyltetrahydrofolate deformylase: purU (O3M_14470).
* Folinic acid <=> 5,10-Methenyltetrahydrofolate. ATP + Folinic acid + H+ <=> ADP + Orthophosphate + 5,10-Methenyltetrahydrofolate (R02301, EC 6.3.3.2). Catalysed by 5-formyltetrahydrofolate cyclo-ligase: O3M_04955.
* Tetrahydrofolate <=> 10-Formyltetrahydrofolate. L-Methionyl-tRNA + 10-Formyltetrahydrofolate <=> Tetrahydrofolate + N-Formylmethionyl-tRNA (R03940, EC 2.1.2.9). Catalysed by methionyl-tRNA formyltransferase: fmt (O3M_02610).
* Tetrahydrofolate <=> 5,10-Methenyltetrahydrofolate. 5'-Phosphoribosylglycinamide + 5,10-Methenyltetrahydrofolate + H2O <=> 5'-Phosphoribosyl-N-formylglycinamide + Tetrahydrofolate (R04326, EC 2.1.2.2). Catalysed by phosphoribosylglycinamide formyltransferase 1: purN.
* Folate <=> Tetrahydrofolate. Tetrahydrofolate + 2 NADP+ <=> Folate + 2 NADPH + 2 H+ (R00940, EC 1.5.1.3). Catalysed by dihydrofolate reductase: folA, O3M_25824; dihydrofolate reductase (trimethoprim resistance protein): O3M_00535.
* Dihydrofolate <=> Folate. Dihydrofolate + NADP+ <=> Folate + NADPH + H+ (R02236, EC 1.5.1.3). Catalysed by dihydrofolate reductase: folA, O3M_25824; dihydrofolate reductase (trimethoprim resistance protein): O3M_00535.
* Hydrogen sulfide <=> Thiosulfate. Thiosulfate + Menaquinol <=> Sulfite + Hydrogen sulfide + Menaquinone (R10149, EC 1.8.5.5). Catalysed by thiosulfate reductase cytochrome b subunit: O3M_11850.
* Thiosulfate <=> Sulfite. Thiosulfate + Cyanide ion <=> Sulfite + Thiocyanate (R01931, EC 2.8.1.1). Catalysed by thiosulfate/3-mercaptopyruvate sulfurtransferase: sseA; thiosulfate sulfurtransferase: glpE (O3M_01985); thiosulfate sulfurtransferase: O3M_13765.
* P1,P4-Bis(5'-adenosyl)tetraphosphate <=> ADP. P1,P4-Bis(5'-adenosyl)tetraphosphate + H2O <=> 2 ADP (R00125, EC 3.6.1.41). Catalysed by bis(5'-nucleosyl)-tetraphosphatase (symmetrical): apaH (O3M_21200).
* AMP <=> Adenine. AMP + H2O <=> Adenine + D-Ribose 5-phosphate (R00182, EC 3.2.2.4). Catalysed by AMP nucleosidase: O3M_09610; pyrimidine/purine-5'-nucleotide nucleosidase: O3M_05565.
* Adenosine <=> Adenine. Adenosine + Orthophosphate <=> Adenine + alpha-D-Ribose 1-phosphate (R01561, EC 2.4.2.1). Catalysed by purine-nucleoside phosphorylase: O3M_07420; purine-nucleoside phosphorylase: deoD; purine-nucleoside/S-methyl-5'-thioadenosine phosphorylase / adenosine deaminase: O3M_06500; purine/pyrimidine-nucleoside phosphorylase: O3M_19540.
* AMP <=> Adenine. AMP + Diphosphate <=> Adenine + 5-Phospho-alpha-D-ribose 1-diphosphate (R00190, EC 2.4.2.7). Catalysed by adenine phosphoribosyltransferase: O3M_19120.
* ATP <=> AMP. ATP + H2O <=> AMP + Diphosphate (R00087, EC 3.6.1.9). Catalysed by nucleoside triphosphate diphosphatase: mazG.
* ATP <=> 3',5'-Cyclic AMP. ATP <=> 3',5'-Cyclic AMP + Diphosphate (R00089, EC 4.6.1.1). Catalysed by adenylate cyclase, class 1: cyaA.
* 3',5'-Cyclic AMP <=> AMP. 3',5'-Cyclic AMP + H2O <=> AMP (R00191, EC 3.1.4.53). Catalysed by 3',5'-cyclic-AMP phosphodiesterase: O3M_03820.
* dATP <=> dADP. dATP + Pyruvate <=> dADP + Phosphoenolpyruvate (R01138, EC 2.7.1.40). Catalysed by pyruvate kinase: O3M_10635, O3M_11820.
* dADP <=> dAMP. ATP + dAMP <=> ADP + dADP (R01547, EC 2.7.4.3). Catalysed by adenylate kinase: adk.
* dAMP <=> Deoxyadenosine. dAMP + H2O <=> Deoxyadenosine + Orthophosphate (R02088, EC 3.1.3.5, 3.1.3.89). Catalysed by 5'-nucleotidase: O3M_18245; 5'/3'-nucleotidase: surE; 5'-nucleotidase: O3M_10285; 5'-deoxynucleotidase: O3M_07995; 5'-nucleotidase / UDP-sugar diphosphatase: ushA.
* Deoxyadenosine <=> Deoxyinosine. Deoxyadenosine + H2O <=> Deoxyinosine + Ammonia (R02556, EC 3.5.4.4). Catalysed by adenosine deaminase: O3M_12085.
* Deoxyadenosine <=> Adenine. Deoxyadenosine + Orthophosphate <=> Adenine + 2-Deoxy-D-ribose 1-phosphate (R02557, EC 2.4.2.1). Catalysed by purine-nucleoside phosphorylase: O3M_07420; purine-nucleoside phosphorylase: deoD.
* ATP <=> dATP. ATP + Formate <=> dATP + CO2 + H2O (R11634, EC 1.1.98.6). Catalysed by ribonucleoside-triphosphate reductase (formate): O3M_22355.
* Methanesulfonic acid <=> Sulfite. Methanesulfonic acid + Reduced FMN + Oxygen <=> FMN + Sulfite + H2O + Formaldehyde (R10206, EC 1.14.14.34, 1.14.14.5). Catalysed by FMN reductase: O3M_16630; alkanesulfonate monooxygenase: O3M_16640.
* Dimethyl sulfide <=> Dimethyl sulfoxide. Dimethyl sulfide + Menaquinone + H2O <=> Dimethyl sulfoxide + Menaquinol (R09501, EC 1.8.5.3). Catalysed by anaerobic dimethyl sulfoxide reductase subunit A: O3M_16855; anaerobic dimethyl sulfoxide reductase subunit B: O3M_16850; anaerobic dimethyl sulfoxide reductase subunit C: O3M_16845.
* L-Methionine <=> L-Methionine S-oxide. L-Methionine + Thioredoxin disulfide + H2O <=> L-Methionine S-oxide + Thioredoxin (R02025, EC 1.8.4.14). Catalysed by L-methionine (R)-S-oxide reductase: O3M_10755.
* Cob(I)yrinate a,c diamide <=> Adenosyl cobyrinate a,c diamide. Cob(I)yrinate a,c diamide + ATP <=> Adenosyl cobyrinate a,c diamide + Triphosphate (R05220, EC 2.5.1.17). Catalysed by cob(I)alamin adenosyltransferase: O3M_13980.
* 1-(5'-Phosphoribosyl)-5-amino-4-imidazolecarboxamide <=> 5-Amino-4-imidazolecarboxyamide. 1-(5'-Phosphoribosyl)-5-amino-4-imidazolecarboxamide + Diphosphate <=> 5-Amino-4-imidazolecarboxyamide + 5-Phospho-alpha-D-ribose 1-diphosphate (R04378, EC 2.4.2.7). Catalysed by adenine phosphoribosyltransferase: O3M_19120.
* IMP <=> Inosine. ATP + Inosine <=> ADP + IMP (R01131, EC 2.7.1.73). Catalysed by inosine kinase: O3M_19080.
* Hypoxanthine <=> Adenine. Adenine + H2O <=> Hypoxanthine + Ammonia (R01244, EC 3.5.4.2). Catalysed by adenine deaminase: O3M_00215.
* Hypoxanthine <=> Deoxyinosine. Deoxyinosine + Orthophosphate <=> Hypoxanthine + 2-Deoxy-D-ribose 1-phosphate (R02748, EC 2.4.2.1). Catalysed by purine-nucleoside phosphorylase: O3M_07420; purine-nucleoside phosphorylase: deoD.
* IMP <=> Hypoxanthine. IMP + Diphosphate <=> Hypoxanthine + 5-Phospho-alpha-D-ribose 1-diphosphate (R01132, EC 2.4.2.8). Catalysed by hypoxanthine phosphoribosyltransferase: O3M_20840.
* IMP <=> GMP. IMP + Ammonia + NADP+ <=> GMP + NADPH + H+ (R01134, EC 1.7.1.7). Catalysed by GMP reductase: O3M_20940.
* Dimethylallyl diphosphate <=> tRNA containing 6-isopentenyladenosine. Dimethylallyl diphosphate + tRNA adenine <=> Diphosphate + tRNA containing 6-isopentenyladenosine (R01122, EC 2.5.1.75). Catalysed by tRNA dimethylallyltransferase: miaA (O3M_22695).
* 3-Methyl-2-oxobutanoic acid <=> L-Valine. L-Valine + Pyruvate <=> 3-Methyl-2-oxobutanoic acid + L-Alanine (R01215, EC 2.6.1.66). Catalysed by valine--pyruvate aminotransferase: avtA (O3M_01025); alanine-synthesizing transaminase: O3M_08000.

The pathway described above: Metabolic pathways - Escherichia coli O104:H4 2009EL-2050 (EAEC)
KEGG pathway esm01100
